# De Novo Triacylglycerol Biosynthesis TG(18:1(11Z)/20:4(5Z,8Z,11Z,14Z)/24:1(15Z)) (SMP0066306, PW067316)

Organism: Mus musculus
Category: Metabolic

## Description
A triglyceride (TG, triacylglycerol, TAG, or triacylglyceride) is an ester derived from glycerol and three fatty acids. Triglycerides are the main constituents of body fat in humans and other animals, as well as vegetable fat. They are also present in the blood to enable the bidirectional transference of adipose fat and blood glucose from the liver, and are a major component of human skin oils (Wikipedia). De novo biosynthesis of triglycerides is also known as the phosphatidic acid pathway, and it is mainly associated with the liver and adipose tissue. All membrane-localized enzymes are coloured dark green in the image. First, dihydroxyacetone phosphate (or glycerone phosphate) from glycolysis is used by the cytosolic enzyme glycerol-3-phosphate dehydrogenase [NAD(+)] to synthesize sn-glycerol 3-phosphate. Second, the mitochondrial outer membrane enzyme glycerol-3-phosphate acyltransferase esterifies an acyl-group to the sn-1 position of sn-glycerol 3-phosphate to form 1-acyl-sn-glycerol 3-phosphate (lysophosphatidic acid or LPA). The next three steps are localized to the endoplasmic reticulum membrane. The enzyme 1-acyl-sn-glycerol-3-phosphate acyltransferase converts LPA into phosphatidic acid (1,2-diacyl-sn-glycerol 3-phosphate) by esterifying an acyl-group to the sn-2 position of the glycerol backbone. Next, magnesium-dependent phosphatidate phosphatase catalyzes the conversion of phosphatidic acid into diacylglycerol. Last, the enzyme diacylglycerol O-acyltransferase synthesizes triacylglycerol from diacylglycerol and a fatty acyl-CoA.

## Proteins
Diacylglycerol O-acyltransferase 1 (Dgat1, Q9Z2A7); Glycerol-3-phosphate acyltransferase 1, mitochondrial (Gpam, Q61586); Phosphatidate phosphatase LPIN1 (Lpin1, Q91ZP3); 1-acyl-sn-glycerol-3-phosphate acyltransferase beta (Agpat2, Q8K3K7); Glycerol-3-phosphate dehydrogenase [NAD(+)], cytoplasmic (Gpd1, P13707)

## Metabolites
Arachidonyl-CoA; Coenzyme A; DG(18:1(11Z)/20:4(5Z,8Z,11Z,14Z)/0:0); Dihydroxyacetone phosphate; Glycerol 3-phosphate; Hydrogen Ion; LPA(18:1(11Z)/0:0); NAD; NADH; Nervonoyl-CoA; PA(18:1(11Z)/20:4(5Z,8Z,11Z,14Z)); Phosphate; TG(18:1(11Z)/20:4(5Z,8Z,11Z,14Z)/24:1(15Z)); Water; cis-Vaccenoyl-CoA

## Reactions and transport
1. NADH + Dihydroxyacetone phosphate + Hydrogen Ion => NAD + Glycerol 3-phosphate; catalysed by Glycerol-3-phosphate dehydrogenase [NAD(+)], cytoplasmic (Gpd1)
2. Glycerol 3-phosphate + cis-Vaccenoyl-CoA => Coenzyme A + LPA(18:1(11Z)/0:0); catalysed by Glycerol-3-phosphate acyltransferase 1, mitochondrial (Gpam)
3. Transport: LPA(18:1(11Z)/0:0) [Mitochondrial Outer Membrane] => LPA(18:1(11Z)/0:0) [Endoplasmic Reticulum Membrane]
4. Arachidonyl-CoA + LPA(18:1(11Z)/0:0) => Coenzyme A + PA(18:1(11Z)/20:4(5Z,8Z,11Z,14Z)); catalysed by 1-acyl-sn-glycerol-3-phosphate acyltransferase beta (Agpat2)
5. Water + PA(18:1(11Z)/20:4(5Z,8Z,11Z,14Z)) => DG(18:1(11Z)/20:4(5Z,8Z,11Z,14Z)/0:0) + Phosphate; catalysed by Phosphatidate phosphatase LPIN1 (Lpin1)
6. Nervonoyl-CoA + DG(18:1(11Z)/20:4(5Z,8Z,11Z,14Z)/0:0) => Coenzyme A + TG(18:1(11Z)/20:4(5Z,8Z,11Z,14Z)/24:1(15Z)); catalysed by Diacylglycerol O-acyltransferase 1 (Dgat1)

## Linked pathways
Glycolysis via Dihydroxyacetone phosphate